One subsystem of KBase model GCF_000021645.1, a genome-scale metabolic model of Dictyoglomus turgidum DSM 6724: 3 reactions and 3 genes.
The model file names no subsystems; reactions are grouped by the subsystem or pathway that their identifiers have in BiGG, VMH, KEGG or MetaCyc, so a group may be only a fragment of its pathway.

1. Sedoheptulose 1,7-bisphosphate D-glyceraldehyde-3-phosphate-lyase, EC 4.1.2.-, 4.1.2.13
   Sedoheptulose 1,7-bisphosphate <=> Glycerone-phosphate + D-Erythrose4-phosphate  (cytosol)
   Genes: Dtur_0035

2. D-Fructose 6-phosphate:D-glyceraldehyde-3-phosphate glycolaldehyde transferase, EC 2.2.1.1
   D-fructose-6-phosphate + Glyceraldehyde3-phosphate <=> D-Xylulose5-phosphate + D-Erythrose4-phosphate  (cytosol)
   Genes: Dtur_0183

3. D-fructose-6-phosphate D-erythrose-4-phosphate-lyase (adding phosphate; acetyl-phosphate-forming), EC 4.1.2.22
   Phosphate + D-fructose-6-phosphate => H2O + Acetylphosphate + D-Erythrose4-phosphate  (cytosol)
   Genes: Dtur_0362

Genes: Dtur_0035, Dtur_0362, Dtur_0183

Subsystem: Carbon fixation in photosynthetic organisms